Hyphomicrobium-nitrativorans (paromita98/RECONSTRUCTION-OF-GENOME-SCALE-METABOLIC-MODEL): TRPSYN-PWY2
Organism: Hyphomicrobium nitrativorans
8 reactions and 6 genes.

1. chorismate pyruvate-lyase (amino-accepting; anthranilate-forming) (rxn00726_c0), EC 4.1.3.27
   NH3 + Chorismate => Pyruvate + H+ + H2O + Anthranilate  (cytosol)
   Genes: NC_022997_1_1736949_1738355 and NC_022997_1_2323235_2323801

2. N-(5-Phospho-D-ribosyl)anthranilate:pyrophosphate phosphoribosyl-transferase (rxn00791_c0), EC 2.4.2.18
   PRPP + Anthranilate => H+ + PPi + N-5-phosphoribosyl-anthranilate  (cytosol)

3. N-(5-Phospho-beta-D-ribosyl)anthranilate ketol-isomerase (rxn02508_c0), EC 5.3.1.24
   N-5-phosphoribosyl-anthranilate <=> 1-(2-carboxyphenylamino)-1-deoxyribulose 5-phosphate  (cytosol)

4. 1-(2-Carboxyphenylamino)-1-deoxy-D-ribulose-5-phosphate carboxy-lyase(cyclizing) (rxn02507_c0), EC 4.1.1.48
   H+ + 1-(2-carboxyphenylamino)-1-deoxyribulose 5-phosphate => CO2 + H2O + Indoleglycerol phosphate  (cytosol)
   Genes: NC_022997_1_2325019_2325804

5. (1S,2R)-1-C-(indol-3-yl)glycerol 3-phosphate D-glyceraldehyde-3-phosphate-lyase (rxn01682_c0), EC 4.2.1.20
   Indoleglycerol phosphate <=> indol + Glyceraldehyde3-phosphate  (cytosol)
   Genes: NC_022997_1_3604401_3603589 and NC_022997_1_3605648_3604419

6. L-serine hydro-lyase (adding indole; L-tryptophan-forming) (rxn00474_c0), EC 4.2.1.20
   L-Serine + indol => H2O + L-Tryptophan  (cytosol)
   Genes: NC_022997_1_3604401_3603589 and NC_022997_1_3605630_3604398

7. L-serine hydro-lyase [adding 1-C-(indol-3-yl)glycerol 3-phosphate; L-tryptophan and glyceraldehyde-3-phosphate-forming] (rxn01964_c0), EC 4.2.1.20
   L-Serine + Indoleglycerol phosphate => H2O + L-Tryptophan + Glyceraldehyde3-phosphate  (cytosol)
   Genes: NC_022997_1_3604401_3603589 and NC_022997_1_3605648_3604419

8. Chorismate pyruvate-lyase (amino-accepting) (rxn00727_c0), EC 4.1.3.27
   L-Glutamine + Chorismate => Pyruvate + H+ + L-Glutamate + Anthranilate  (cytosol)
   Genes: NC_022997_1_1736949_1738355 and NC_022997_1_2323235_2323801

Genes: NC_022997_1_3604401_3603589, NC_022997_1_3605630_3604398, NC_022997_1_1736949_1738355, NC_022997_1_2323235_2323801, NC_022997_1_3605648_3604419, NC_022997_1_2325019_2325804